Glycine, serine and threonine metabolism in Leuconostoc gasicomitatum (strain DSM 15947 / CECT 5767 / JCM 12535 / LMG 18811 / TB1-10)
Subsystem of Path2Models BMID000000140265, a genome-scale metabolic model of Leuconostoc gasicomitatum (strain DSM 15947 / CECT 5767 / JCM 12535 / LMG 18811 / TB1-10). It holds 18 reactions and 39 genes.
The model assigns no subsystems; reactions are grouped by the KEGG pathway of their KEGG reaction, so a group may be only a fragment of its pathway. Arrows are two-way because the pipeline did not curate directions.

1. ATP:L-aspartate 4-phosphotransferase, EC 2.7.2.4
   ATP + L-aspartate(1-) ⇌ 4-phosphonato-L-aspartic acid(2-) + ADP  (intracellular)
   Genes: LEGAS_RS05430 or MetaCyc_GHH1_1440_MONOMER

2. L-Aspartate-4-semialdehyde:NADP+ oxidoreductase (phosphorylating), EC 1.2.1.11
   H(+) + 4-phosphonato-L-aspartic acid(2-) + NADPH ⇌ L-aspartate 4-semialdehyde + NADP(+) + phosphate  (intracellular)
   Genes: LEGAS_RS01155 or MetaCyc_GHH1_1081_MONOMER

3. L-Homoserine:NAD+ oxidoreductase, EC 1.1.1.3
   H(+) + NADH(2-) + L-aspartate 4-semialdehyde ⇌ L-homoserine zwitterion + NAD(+)  (intracellular)
   Genes: LEGAS_RS05420

4. ATP:L-homoserine O-phosphotransferase, EC 2.7.1.39
   H(+) + O-phosphonato-L-homoserine(2-) + ADP ⇌ ATP + L-homoserine zwitterion  (intracellular)
   Genes: thrB or MetaCyc_GHH1_1905_MONOMER

5. L-homoserine:NADP+ oxidoreductase, EC 1.1.1.3
   H(+) + L-aspartate 4-semialdehyde + NADPH ⇌ L-homoserine zwitterion + NADP(+)  (intracellular)
   Genes: LEGAS_RS05420 or MetaCyc_GHH1_1904_MONOMER

6. 3-Phospho-D-glycerate:NAD+ 2-oxidoreductase, EC 1.1.1.95
   H(+) + NADH(2-) + 3-phospho-hydroxypyruvate ⇌ 3-phospho-D-glycerate + NAD(+)  (intracellular)
   Genes: LEGAS_RS00385 or LEGAS_RS06195 or LEGAS_RS06770 or LEGAS_RS07230 or MetaCyc_GHH1_484_MONOMER or MetaCyc_GHH1_1862_MONOMER or MetaCyc_GHH1_1863_MONOMER or MetaCyc_GHH1_1864_MONOMER

7. 2-Phospho-D-glycerate 2,3-phosphomutase, EC 5.4.2.1, 5.4.2.4
   3-phospho-D-glycerate ⇌ 2-phospho-D-glycerate  (intracellular)
   Genes: LEGAS_RS00695 or LEGAS_RS05835 or LEGAS_RS06540 or LEGAS_RS07615 or gpmA or LEGAS_RS08455 or MetaCyc_GHH1_1338_MONOMER or MetaCyc_GHH1_1339_MONOMER or MetaCyc_GHH1_1340_MONOMER or MetaCyc_GHH1_1341_MONOMER or MetaCyc_GHH1_1342_MONOMER or MetaCyc_GHH1_1343_MONOMER

8. dihydrolipoylprotein:NAD+ oxidoreductase, EC 1.8.1.4
   H(+) + NADH(2-) + lipoylprotein ⇌ dihydrolipoylprotein + NAD(+)  (intracellular)
   Genes: lpdA

9. S-aminomethyldihydrolipoylprotein:(6S)-tetrahydrofolate aminomethyltransferase (ammonia-forming), EC 2.1.2.10
   NH4(+) + dihydrolipoylprotein + (6R)-5,10-methylenetetrahydrofolate ⇌ (6S)-5,6,7,8-tetrahydrofolate + S(8)-aminomethyldihydrolipoylprotein  (intracellular)
   Genes: glyA

10. 5,10-Methylenetetrahydrofolate:glycine hydroxymethyltransferase, EC 2.1.2.1
   (6R)-5,10-methylenetetrahydrofolate + H2O + glycine ⇌ L-serine + (6S)-5,6,7,8-tetrahydrofolate  (intracellular)
   Genes: glyA or MetaCyc_GHH1_1326_MONOMER

11. L-Serine:glyoxylate aminotransferase, EC 2.6.1.45
   L-serine + glyoxylate ⇌ glycine + 3-hydroxypyruvate  (intracellular)
   Genes: glyA

12. Acetyl-CoA:glycine C-acetyltransferase, EC 2.3.1.29, 2.3.1.37
   H(+) + CoA + L-2-amino-3-oxobutanoate ⇌ acetyl-CoA(4-) + glycine  (intracellular)
   Genes: LEGAS_RS09230 or MetaCyc_GHH1_969_MONOMER

13. O-phospho-L-serine phosphohydrolase, EC 3.1.3.2, 3.1.3.26, 3.1.3.3, 3.1.3.8
   H2O + O-phospho-L-serine ⇌ L-serine + phosphate  (intracellular)

14. L-serine ammonia-lyase, EC 4.2.1.13, 4.3.1.15, 4.3.1.17, 4.3.1.19
   NH4(+) + pyruvate ⇌ L-serine  (intracellular)

15. L-threonine:NAD+ oxidoreductase, EC 1.1.1.103
   2 H(+) + NADH(2-) + L-2-amino-3-oxobutanoate ⇌ L-threonine zwitterion + NAD(+)  (intracellular)
   Genes: MetaCyc_GHH1_1107_MONOMER

16. O-phospho-L-homoserine phosphate-lyase (adding water;L-threonine-forming), EC 4.2.3.1, 4.2.99.2
   O-phosphonato-L-homoserine(2-) + H2O ⇌ L-threonine zwitterion + phosphate  (intracellular)
   Genes: thrC or MetaCyc_GHH1_1906_MONOMER

17. 3-Phosphoserine:2-oxoglutarate aminotransferase, EC 2.6.1.52
   2-oxoglutarate + O-phospho-L-serine ⇌ 3-phospho-hydroxypyruvate + L-glutamate  (intracellular)
   Genes: serC or MetaCyc_GHH1_1865_MONOMER

18. Trimethylaminoacetate:L-homosysteine S-methyltransferase, EC 2.1.1.5
   homocysteine zwitterion + betaine ⇌ N,N-dimethylglycine zwitterion + L-methionine zwitterion  (intracellular)
   Genes: mmuM

Genes: LEGAS_RS00695, LEGAS_RS05835, LEGAS_RS06540, LEGAS_RS07615, gpmA, LEGAS_RS08455, MetaCyc_GHH1_1338_MONOMER, MetaCyc_GHH1_1339_MONOMER, MetaCyc_GHH1_1340_MONOMER, MetaCyc_GHH1_1341_MONOMER, MetaCyc_GHH1_1342_MONOMER, MetaCyc_GHH1_1343_MONOMER, LEGAS_RS00385, LEGAS_RS06195, LEGAS_RS06770, LEGAS_RS07230, MetaCyc_GHH1_484_MONOMER, MetaCyc_GHH1_1862_MONOMER, MetaCyc_GHH1_1863_MONOMER, MetaCyc_GHH1_1864_MONOMER, LEGAS_RS05430, MetaCyc_GHH1_1440_MONOMER, serC, MetaCyc_GHH1_1865_MONOMER, glyA, MetaCyc_GHH1_1326_MONOMER, thrC, MetaCyc_GHH1_1906_MONOMER, LEGAS_RS09230, MetaCyc_GHH1_969_MONOMER, LEGAS_RS01155, MetaCyc_GHH1_1081_MONOMER, thrB, MetaCyc_GHH1_1905_MONOMER, LEGAS_RS05420, MetaCyc_GHH1_1904_MONOMER, lpdA, mmuM, MetaCyc_GHH1_1107_MONOMER